One subsystem of Path2Models BMID000000142183, a genome-scale metabolic model of Vibrio parahaemolyticus BB22OP: 20 reactions and 19 genes.
The model assigns no subsystems; reactions are grouped by the KEGG pathway of their KEGG reaction, so a group may be only a fragment of its pathway. Arrows are two-way because the pipeline did not curate directions.

reaction | equation | compartment | EC | gene rule | PMID
pyruvate:pyruvate acetaldehydetransferase (decarboxylating) | H(+) + 2 pyruvate <=> CO(2) + 2-acetyllactate | intracellular | 2.2.1.6, 4.1.3.18 | VPBB_0360 or VPBB_0361 or VPBB_2907 or VPBB_2908 | -
2,3-Dihydroxy-3-methylbutanoate:NADP+ oxidoreductase (isomerizing) | H(+) + 2-acetyllactate + NADPH <=> NADP(+) + 2,3-dihydroxy-3-methylbutanoate | intracellular | 1.1.1.86 | VPBB_0035 | -
2,3-Dihydroxy-3-methylbutanoate hydro-lyase | 2,3-dihydroxy-3-methylbutanoate <=> H2O + 3-methyl-2-oxobutanoate | intracellular | 4.2.1.9 | VPBB_2910 | -
L-Valine:2-oxoglutarate aminotransferase | 3-methyl-2-oxobutanoate + L-glutamate <=> L-valine zwitterion + 2-oxoglutarate | intracellular | 2.6.1.42, 2.6.1.6 | VPBB_2909 or VPBB_0017 or VPBB_0885 | -
5,10-Methylenetetrahydrofolate:3-methyl-2-oxobutanoate hydroxymethyltransferase | (6R)-5,10-methylenetetrahydrofolate + H2O + 3-methyl-2-oxobutanoate <=> (6S)-5,6,7,8-tetrahydrofolate + 2-dehydropantoate | intracellular | 2.1.2.11 | VPBB_2330 | -
(R)-Pantoate:NADP+ 2-oxidoreductase | H(+) + NADPH + 2-dehydropantoate <=> NADP(+) + (R)-pantoate | intracellular | 1.1.1.169 | VPBB_2192 | -
(R)-Pantoate:beta-alanine ligase (AMP-forming) | H(+) + diphosphate(3-) + AMP + (R)-pantothenate <=> beta-alanine zwitterion + ATP + (R)-pantoate | intracellular | 6.3.2.1 | VPBB_2331 | -
L-aspartate 1-carboxy-lyase (beta-alanine-forming) | H(+) + L-aspartate(1-) <=> CO(2) + beta-alanine zwitterion | intracellular | 4.1.1.11, 4.1.1.15 | VPBB_1160 | -
Pantothenate amidohydrolase | H2O + (R)-pantothenate <=> beta-alanine zwitterion + (R)-pantoate | intracellular | 3.5.1.22 | VPBB_2331 | -
N-[(R)-4'-Phosphopantothenoyl]-L-cysteine carboxy-lyase | H(+) + N-[(R)-4-phosphonatopantothenoyl]-L-cysteinate <=> CO(2) + D-pantetheine 4'-phosphate | intracellular | 4.1.1.36 | VPBB_0189 | -
[Acyl-carrier-protein] 4'-pantetheine-phosphohydrolase | H2O + holo-[acyl-carrier protein] <=> apo-[acyl-carrier protein] + D-pantetheine 4'-phosphate | intracellular | 3.1.4.14 | VPBB_A0788 | -
CoA:apo-[acyl-carrier-protein] pantetheinephosphotransferase | CoA + apo-[acyl-carrier protein] <=> adenosine 3',5'-bisphosphate + holo-[acyl-carrier protein] | intracellular | 2.7.8.-, 2.7.8.7 | VPBB_2391 | -
ATP:pantothenate 4'-phosphotransferase | H(+) + D-pantetheine 4'-phosphate + ADP <=> pantetheine + ATP | intracellular | 2.7.1.33, 2.7.1.34 | VPBB_2768 | -
ATP:pantetheine-4'-phosphate adenylyltransferase | H(+) + ATP + D-pantetheine 4'-phosphate <=> diphosphate(3-) + 3'-dephospho-CoA(2-) | intracellular | 2.7.7.3 | VPBB_0197 | -
ATP:dephospho-CoA 3'-phosphotransferase | H(+) + CoA + ADP <=> ATP + 3'-dephospho-CoA(2-) | intracellular | 2.7.1.24 | VPBB_2349 | -
Dephospho-CoA nucleotidohydrolase | H2O + 3'-dephospho-CoA(2-) <=> 2 H(+) + AMP + D-pantetheine 4'-phosphate | intracellular | 3.6.1.9 | VPBB_0197 | -
(R)-4'-Phosphopantothenate:L-cysteine ligase | H(+) + diphosphate(3-) + AMP + N-[(R)-4-phosphonatopantothenoyl]-L-cysteinate <=> ATP + (R)-4'-phosphopantothenate + L-cysteine zwitterion | intracellular | 6.3.2.5 | VPBB_0189 | -
(R)-4'-Phosphopantothenate:L-cysteine ligase | (R)-4'-phosphopantothenate + L-cysteine zwitterion + CTP(3-) <=> H(+) + diphosphate(3-) + CMP + N-[(R)-4-phosphonatopantothenoyl]-L-cysteinate | intracellular | 6.3.2.5 | VPBB_0189 | -
ATP:pantothenate 4'-phosphotransferase | H(+) + N-[(R)-4-phosphonatopantothenoyl]-L-cysteinate + ADP <=> ATP + N-[(R)-pantothenoyl]-L-cysteinate | intracellular | 2.7.1.33 | VPBB_2768 | -
ATP:pantothenate 4'-phosphotransferase | H(+) + (R)-4'-phosphopantothenate + ADP <=> ATP + (R)-pantothenate | intracellular | 2.7.1.33 | VPBB_2768 | -

Genes: VPBB_2909, VPBB_0017, VPBB_0885, VPBB_2910, VPBB_0360, VPBB_0361, VPBB_2907, VPBB_2908, VPBB_2331, VPBB_1160, VPBB_2349, VPBB_2391, VPBB_A0788, VPBB_2768, VPBB_0189, VPBB_2192, VPBB_2330, VPBB_0035, VPBB_0197

Subsystem: Pantothenate and CoA biosynthesis